Cardiolipin Biosynthesis CL(a-13:0/18:2(9Z,11Z)/i-16:0/i-16:0)[rac] (SMP0406735)

Organism: Mus musculus
Category: Metabolite Pathway / Metabolic

Reactions among these elements:
1. Dihydroxyacetone phosphate + NADH => Glycerol 3-phosphate + NAD; catalyst: Glycerol-3-phosphate dehydrogenase [NAD(+)], cytoplasmic (Gpd1)
2. Anteisotridecanoyl-CoA + Glycerol 3-phosphate => Coenzyme A + LysoPA(a-13:0/0:0); catalyst: Glycerol-3-phosphate acyltransferase
3. LysoPA(a-13:0/0:0) + (9Z,11Z)-Octadecadienoyl-CoA => PA(a-13:0/18:2(9Z,11Z)) + Coenzyme A; catalyst: 1-Acyl-sn-glycerol-3-phosphate acyltransferase epsilon
4. Cytidine triphosphate + PA(a-13:0/18:2(9Z,11Z)) => Pyrophosphate + CDP-DG(a-13:0/18:2(9Z,11Z)); catalyst: Phosphatidate cytidylyltransferase 2
5. CDP-DG(a-13:0/18:2(9Z,11Z)) + Glycerol 3-phosphate => PGP(a-13:0/18:2(9Z,11Z)) + Cytidine monophosphate; catalyst: CDP-diacylglycerol--glycerol-3-phosphate 3-phosphatidyltransferase, mitochondrial

Proteins:
Glycerol-3-phosphate dehydrogenase [NAD(+)], cytoplasmic (Gpd1, P13707); Glycerol-3-phosphate dehydrogenase [NAD(+)], cytoplasmic (Gpd1, Q5DTS5); 1-Acyl-sn-glycerol-3-phosphate acyltransferase epsilon (Agpat5, Q9D1E8); 1-acyl-sn-glycerol-3-phosphate acyltransferase epsilon (Agpat5, Q8CGN6); Phosphatidate cytidylyltransferase 2 (Cds2, Q99L43); Phosphatidate cytidylyltransferase 2 (Cds2, Q6NSU1); CDP-diacylglycerol--glycerol-3-phosphate 3-phosphatidyltransferase, mitochondrial (Pgs1, Q8BHF7); CDP-diacylglycerol--glycerol-3-phosphate 3-phosphatidyltransferase, mitochondrial (Pgs1, Q8R4R7); Phosphatidylglycerophosphatase and protein-tyrosine phosphatase 1 (Ptpmt1, Q66GT5); Phosphatidylglycerophosphatase and protein-tyrosine phosphatase 1 (Ptpmt1, Q9D622); Glycerol-3-phosphate acyltransferase; Cardiolipin synthase

Genes in the diagram:
Gpam, Crls1

Metabolites:
(9Z,11Z)-Octadecadienoyl-CoA; Anteisotridecanoyl-CoA; CDP-DG(a-13:0/18:2(9Z,11Z)); CDP-DG(i-16:0/i-16:0); Coenzyme A; Cytidine monophosphate; Cytidine triphosphate; Dihydroxyacetone phosphate; Glycerol 3-phosphate; Hydrogen Ion; LysoPA(a-13:0/0:0); NAD; NADH; PA(a-13:0/18:2(9Z,11Z)); PG(16:0/16:0); PGP(a-13:0/18:2(9Z,11Z)); Phosphate; Pyrophosphate; Water

Description:
Cardiolipin (CL) is an important component of the inner mitochondrial membrane where it constitutes about 20% of the total lipid composition. It is essential for the optimal function of numerous enzymes that are involved in mitochondrial energy metabolism (Wikipedia). Cardiolipin biosynthesis occurs mainly in the mitochondria, but there also exists an alternative synthesis route for CDP-diacylglycerol that takes place in the endoplasmic reticulum. This second route may supplement this pathway. All membrane-localized enzymes are coloured dark green in the image. First, dihydroxyacetone phosphate (or glycerone phosphate) from glycolysis is used by the cytosolic enzyme glycerol-3-phosphate dehydrogenase [NAD(+)] to synthesize sn-glycerol 3-phosphate. Second, the mitochondrial outer membrane enzyme glycerol-3-phosphate acyltransferase esterifies an acyl-group to the sn-1 position of sn-glycerol 3-phosphate to form 1-acyl-sn-glycerol 3-phosphate (lysophosphatidic acid or LPA). Third, the enzyme 1-acyl-sn-glycerol-3-phosphate acyltransferase converts LPA into phosphatidic acid (PA or 1,2-diacyl-sn-glycerol 3-phosphate) by esterifying an acyl-group to the sn-2 position of the glycerol backbone. PA is then transferred to the inner mitochondrial membrane to continue cardiolipin synthesis. Fourth, magnesium-dependent phosphatidate cytidylyltransferase catalyzes the conversion of PA into CDP-diacylglycerol. Fifth, CDP-diacylglycerol--glycerol-3-phosphate 3-phosphatidyltransferase synthesizes phosphatidylglycerophosphate (PGP). Sixth, phosphatidylglycerophosphatase and protein-tyrosine phosphatase dephosphorylates PGP to form phosphatidylglycerol (PG). Last, cardiolipin synthase catalyzes the synthesis of cardiolipin by transferring a phosphatidyl group from a second CDP-diacylglycerol to PG. It requires a divalent metal cation cofactor.

References:
PMID 3027100, PMID 3755721, PMID 3015943, PMID 1721057, PMID 16682971, PMID 16141072